# Metabolic pathways - Pantoea eucalypti (part 1 of 9)
KEGG pathway pey01100
Organism: Pantoea eucalypti (Prokaryotes > Bacteria > Enterobacteria > Pantoea)
Derived from the reference map by orthology, which does not show that the pathway is active here.
Class: Pathway map

[Fatty acid biosynthesis, elongation (module M00083, complete in this genome)]
1. Acetyl-[acyl-carrier protein] + Malonyl-[acyl-carrier protein] <=> Acetoacetyl-[acp]. Acetyl-[acyl-carrier protein] + Malonyl-[acyl-carrier protein] <=> Acetoacetyl-[acp] + CO2 + Acyl-carrier protein (R04355, EC 2.3.1.179, 2.3.1.41). Catalysed by 3-oxoacyl-[acyl-carrier-protein] synthase I: fabB (EE896_05995), EE896_12350; 3-oxoacyl-[acyl-carrier-protein] synthase II: fabF (EE896_12095), EE896_12335, fabF (EE896_21460).
2. Acetoacetyl-[acp] <=> (3R)-3-Hydroxybutanoyl-[acyl-carrier protein]. (3R)-3-Hydroxybutanoyl-[acyl-carrier protein] + NADP+ <=> Acetoacetyl-[acp] + NADPH + H+ (R04533, EC 1.1.1.100). Catalysed by 3-oxoacyl-[acyl-carrier protein] reductase: fabG (EE896_12105), fabG (EE896_12340), EE896_16980.
3. (3R)-3-Hydroxybutanoyl-[acyl-carrier protein] <=> But-2-enoyl-[acyl-carrier protein]. (3R)-3-Hydroxybutanoyl-[acyl-carrier protein] <=> But-2-enoyl-[acyl-carrier protein] + H2O (R04428, EC 4.2.1.59). Catalysed by 3-hydroxyacyl-[acyl-carrier protein] dehydratase / trans-2-decenoyl-[acyl-carrier protein] isomerase: fabA (EE896_12715); 3-hydroxyacyl-[acyl-carrier-protein] dehydratase: fabZ (EE896_15525).
4. But-2-enoyl-[acyl-carrier protein] <=> Butyryl-[acp]. Butyryl-[acp] + NAD+ <=> But-2-enoyl-[acyl-carrier protein] + NADH + H+ (R04429, EC 1.3.1.9). Catalysed by enoyl-[acyl-carrier protein] reductase I: fabI (EE896_09055). Alternatively: Butyryl-[acp] + NADP+ <=> But-2-enoyl-[acyl-carrier protein] + NADPH + H+ (R04430, EC 1.3.1.10). Catalysed by enoyl-[acyl-carrier protein] reductase I: fabI.
5. Butyryl-[acp] + Malonyl-[acyl-carrier protein] <=> 3-Oxohexanoyl-[acp]. Butyryl-[acp] + Malonyl-[acyl-carrier protein] <=> 3-Oxohexanoyl-[acp] + CO2 + Acyl-carrier protein (R04952, EC 2.3.1.179, 2.3.1.41). Catalysed by 3-oxoacyl-[acyl-carrier-protein] synthase I: fabB, EE896_12350; 3-oxoacyl-[acyl-carrier-protein] synthase II: fabF, EE896_12335.
6. 3-Oxohexanoyl-[acp] <=> (3R)-3-Hydroxyhexanoyl-[acyl-carrier protein]. (3R)-3-Hydroxyhexanoyl-[acyl-carrier protein] + NADP+ <=> 3-Oxohexanoyl-[acp] + NADPH + H+ (R04953, EC 1.1.1.100). Catalysed by 3-oxoacyl-[acyl-carrier protein] reductase: fabG, EE896_16980.
7. (3R)-3-Hydroxyhexanoyl-[acyl-carrier protein] <=> trans-Hex-2-enoyl-[acp]. (3R)-3-Hydroxyhexanoyl-[acyl-carrier protein] <=> trans-Hex-2-enoyl-[acp] + H2O (R04954, EC 4.2.1.59). Catalysed by 3-hydroxyacyl-[acyl-carrier protein] dehydratase / trans-2-decenoyl-[acyl-carrier protein] isomerase: fabA; 3-hydroxyacyl-[acyl-carrier-protein] dehydratase: fabZ.
8. trans-Hex-2-enoyl-[acp] <=> Hexanoyl-[acp]. Hexanoyl-[acp] + NAD+ <=> trans-Hex-2-enoyl-[acp] + NADH + H+ (R04955, EC 1.3.1.9). Catalysed by enoyl-[acyl-carrier protein] reductase I: fabI. Alternatively: Hexanoyl-[acp] + NADP+ <=> trans-Hex-2-enoyl-[acp] + NADPH + H+ (R04956, EC 1.3.1.10). Catalysed by enoyl-[acyl-carrier protein] reductase I: fabI.
9. Hexanoyl-[acp] + Malonyl-[acyl-carrier protein] <=> 3-Oxooctanoyl-[acp]. Hexanoyl-[acp] + Malonyl-[acyl-carrier protein] <=> 3-Oxooctanoyl-[acp] + CO2 + Acyl-carrier protein (R04957, EC 2.3.1.179, 2.3.1.41). Catalysed by 3-oxoacyl-[acyl-carrier-protein] synthase I: fabB, EE896_12350; 3-oxoacyl-[acyl-carrier-protein] synthase II: fabF, EE896_12335.
10. 3-Oxooctanoyl-[acp] <=> (3R)-3-Hydroxyoctanoyl-[acyl-carrier protein]. (3R)-3-Hydroxyoctanoyl-[acyl-carrier protein] + NADP+ <=> 3-Oxooctanoyl-[acp] + NADPH + H+ (R04536, EC 1.1.1.100). Catalysed by 3-oxoacyl-[acyl-carrier protein] reductase: fabG, EE896_16980.
11. (3R)-3-Hydroxyoctanoyl-[acyl-carrier protein] <=> trans-Oct-2-enoyl-[acp]. (3R)-3-Hydroxyoctanoyl-[acyl-carrier protein] <=> trans-Oct-2-enoyl-[acp] + H2O (R04537, EC 4.2.1.59). Catalysed by 3-hydroxyacyl-[acyl-carrier protein] dehydratase / trans-2-decenoyl-[acyl-carrier protein] isomerase: fabA; 3-hydroxyacyl-[acyl-carrier-protein] dehydratase: fabZ.
12. trans-Oct-2-enoyl-[acp] <=> Octanoyl-[acp]. Octanoyl-[acp] + NAD+ <=> trans-Oct-2-enoyl-[acp] + NADH + H+ (R04958, EC 1.3.1.9). Catalysed by enoyl-[acyl-carrier protein] reductase I: fabI. Alternatively: Octanoyl-[acp] + NADP+ <=> trans-Oct-2-enoyl-[acp] + NADPH + H+ (R04959, EC 1.3.1.10). Catalysed by enoyl-[acyl-carrier protein] reductase I: fabI.
13. Octanoyl-[acp] + Malonyl-[acyl-carrier protein] <=> 3-Oxodecanoyl-[acp]. Octanoyl-[acp] + Malonyl-[acyl-carrier protein] <=> 3-Oxodecanoyl-[acp] + CO2 + Acyl-carrier protein (R04960, EC 2.3.1.179, 2.3.1.41). Catalysed by 3-oxoacyl-[acyl-carrier-protein] synthase I: fabB, EE896_12350; 3-oxoacyl-[acyl-carrier-protein] synthase II: fabF, EE896_12335.
14. 3-Oxodecanoyl-[acp] <=> (3R)-3-Hydroxydecanoyl-[acyl-carrier protein]. (3R)-3-Hydroxydecanoyl-[acyl-carrier protein] + NADP+ <=> 3-Oxodecanoyl-[acp] + NADPH (R04534, EC 1.1.1.100). Catalysed by 3-oxoacyl-[acyl-carrier protein] reductase: fabG, EE896_16980.
15. (3R)-3-Hydroxydecanoyl-[acyl-carrier protein] <=> trans-Dec-2-enoyl-[acp]. (3R)-3-Hydroxydecanoyl-[acyl-carrier protein] <=> trans-Dec-2-enoyl-[acp] + H2O (R04535, EC 4.2.1.59). Catalysed by 3-hydroxyacyl-[acyl-carrier protein] dehydratase / trans-2-decenoyl-[acyl-carrier protein] isomerase: fabA; 3-hydroxyacyl-[acyl-carrier-protein] dehydratase: fabZ.
16. trans-Dec-2-enoyl-[acp] <=> Decanoyl-[acp]. Decanoyl-[acp] + NAD+ <=> trans-Dec-2-enoyl-[acp] + NADH + H+ (R04961, EC 1.3.1.9). Catalysed by enoyl-[acyl-carrier protein] reductase I: fabI. Alternatively: Decanoyl-[acp] + NADP+ <=> trans-Dec-2-enoyl-[acp] + NADPH + H+ (R04962, EC 1.3.1.10). Catalysed by enoyl-[acyl-carrier protein] reductase I: fabI.
17. Decanoyl-[acp] + Malonyl-[acyl-carrier protein] <=> 3-Oxododecanoyl-[acp]. Decanoyl-[acp] + Malonyl-[acyl-carrier protein] <=> 3-Oxododecanoyl-[acp] + CO2 + Acyl-carrier protein (R04963, EC 2.3.1.179, 2.3.1.41). Catalysed by 3-oxoacyl-[acyl-carrier-protein] synthase I: fabB, EE896_12350; 3-oxoacyl-[acyl-carrier-protein] synthase II: fabF, EE896_12335.
18. 3-Oxododecanoyl-[acp] <=> (3R)-3-Hydroxydodecanoyl-[acyl-carrier protein]. (3R)-3-Hydroxydodecanoyl-[acyl-carrier protein] + NADP+ <=> 3-Oxododecanoyl-[acp] + NADPH + H+ (R04964, EC 1.1.1.100). Catalysed by 3-oxoacyl-[acyl-carrier protein] reductase: fabG, EE896_16980.
19. (3R)-3-Hydroxydodecanoyl-[acyl-carrier protein] <=> trans-Dodec-2-enoyl-[acp]. (3R)-3-Hydroxydodecanoyl-[acyl-carrier protein] <=> trans-Dodec-2-enoyl-[acp] + H2O (R04965, EC 4.2.1.59). Catalysed by 3-hydroxyacyl-[acyl-carrier protein] dehydratase / trans-2-decenoyl-[acyl-carrier protein] isomerase: fabA; 3-hydroxyacyl-[acyl-carrier-protein] dehydratase: fabZ.
20. trans-Dodec-2-enoyl-[acp] <=> Dodecanoyl-[acyl-carrier protein]. Dodecanoyl-[acyl-carrier protein] + NAD+ <=> trans-Dodec-2-enoyl-[acp] + NADH + H+ (R04724, EC 1.3.1.9). Catalysed by enoyl-[acyl-carrier protein] reductase I: fabI. Alternatively: Dodecanoyl-[acyl-carrier protein] + NADP+ <=> trans-Dodec-2-enoyl-[acp] + NADPH + H+ (R04725, EC 1.3.1.10). Catalysed by enoyl-[acyl-carrier protein] reductase I: fabI.
21. Dodecanoyl-[acyl-carrier protein] + Malonyl-[acyl-carrier protein] <=> 3-Oxotetradecanoyl-[acp]. Dodecanoyl-[acyl-carrier protein] + Malonyl-[acyl-carrier protein] <=> 3-Oxotetradecanoyl-[acp] + CO2 + Acyl-carrier protein (R04726, EC 2.3.1.179, 2.3.1.41). Catalysed by 3-oxoacyl-[acyl-carrier-protein] synthase I: fabB, EE896_12350; 3-oxoacyl-[acyl-carrier-protein] synthase II: fabF, EE896_12335.
22. 3-Oxotetradecanoyl-[acp] <=> (3R)-3-Hydroxytetradecanoyl-[acyl-carrier protein]. (3R)-3-Hydroxytetradecanoyl-[acyl-carrier protein] + NADP+ <=> 3-Oxotetradecanoyl-[acp] + NADPH + H+ (R04566, EC 1.1.1.100). Catalysed by 3-oxoacyl-[acyl-carrier protein] reductase: fabG, EE896_16980.
23. (3R)-3-Hydroxytetradecanoyl-[acyl-carrier protein] <=> trans-Tetradec-2-enoyl-[acp]. (3R)-3-Hydroxytetradecanoyl-[acyl-carrier protein] <=> trans-Tetradec-2-enoyl-[acp] + H2O (R04568, EC 4.2.1.59). Catalysed by 3-hydroxyacyl-[acyl-carrier protein] dehydratase / trans-2-decenoyl-[acyl-carrier protein] isomerase: fabA; 3-hydroxyacyl-[acyl-carrier-protein] dehydratase: fabZ.
24. trans-Tetradec-2-enoyl-[acp] <=> Tetradecanoyl-[acp]. Tetradecanoyl-[acp] + NAD+ <=> trans-Tetradec-2-enoyl-[acp] + NADH + H+ (R04966, EC 1.3.1.9). Catalysed by enoyl-[acyl-carrier protein] reductase I: fabI. Alternatively: Tetradecanoyl-[acp] + NADP+ <=> trans-Tetradec-2-enoyl-[acp] + NADPH + H+ (R04967, EC 1.3.1.10). Catalysed by enoyl-[acyl-carrier protein] reductase I: fabI.
25. Tetradecanoyl-[acp] + Malonyl-[acyl-carrier protein] <=> 3-Oxohexadecanoyl-[acp]. Tetradecanoyl-[acp] + Malonyl-[acyl-carrier protein] <=> 3-Oxohexadecanoyl-[acp] + CO2 + Acyl-carrier protein (R04968, EC 2.3.1.179, 2.3.1.41). Catalysed by 3-oxoacyl-[acyl-carrier-protein] synthase I: fabB, EE896_12350; 3-oxoacyl-[acyl-carrier-protein] synthase II: fabF, EE896_12335.
26. 3-Oxohexadecanoyl-[acp] <=> (3R)-3-Hydroxypalmitoyl-[acyl-carrier protein]. (3R)-3-Hydroxypalmitoyl-[acyl-carrier protein] + NADP+ <=> 3-Oxohexadecanoyl-[acp] + NADPH + H+ (R04543, EC 1.1.1.100). Catalysed by 3-oxoacyl-[acyl-carrier protein] reductase: fabG, EE896_16980.
27. (3R)-3-Hydroxypalmitoyl-[acyl-carrier protein] <=> trans-Hexadec-2-enoyl-[acp]. (3R)-3-Hydroxypalmitoyl-[acyl-carrier protein] <=> trans-Hexadec-2-enoyl-[acp] + H2O (R04544, EC 4.2.1.59). Catalysed by 3-hydroxyacyl-[acyl-carrier protein] dehydratase / trans-2-decenoyl-[acyl-carrier protein] isomerase: fabA; 3-hydroxyacyl-[acyl-carrier-protein] dehydratase: fabZ.
28. trans-Hexadec-2-enoyl-[acp] <=> Hexadecanoyl-[acp]. Hexadecanoyl-[acp] + NAD+ <=> trans-Hexadec-2-enoyl-[acp] + NADH + H+ (R04969, EC 1.3.1.9). Catalysed by enoyl-[acyl-carrier protein] reductase I: fabI. Alternatively: Hexadecanoyl-[acp] + NADP+ <=> trans-Hexadec-2-enoyl-[acp] + NADPH + H+ (R04970, EC 1.3.1.10). Catalysed by enoyl-[acyl-carrier protein] reductase I: fabI.

[beta-Oxidation (module M00087, complete in this genome)]
1. Palmitoyl-CoA <=> trans-Hexadec-2-enoyl-CoA. Palmitoyl-CoA + FAD <=> trans-Hexadec-2-enoyl-CoA + FADH2 (R01279, EC 1.3.99.-). Catalysed by acyl-CoA dehydrogenase: EE896_15245.
2. trans-Hexadec-2-enoyl-CoA <=> (S)-3-Hydroxyhexadecanoyl-CoA. (S)-3-Hydroxyhexadecanoyl-CoA <=> trans-Hexadec-2-enoyl-CoA + H2O (R04738, EC 4.2.1.17). Catalysed by 3-hydroxyacyl-CoA dehydrogenase / enoyl-CoA hydratase / 3-hydroxybutyryl-CoA epimerase: fadJ (EE896_05945); 3-hydroxyacyl-CoA dehydrogenase / enoyl-CoA hydratase / 3-hydroxybutyryl-CoA epimerase / enoyl-CoA isomerase: fadB (EE896_18110).
3. (S)-3-Hydroxyhexadecanoyl-CoA <=> 3-Oxopalmitoyl-CoA. (S)-3-Hydroxyhexadecanoyl-CoA + NAD+ <=> 3-Oxopalmitoyl-CoA + NADH + H+ (R04737, EC 1.1.1.35). Catalysed by 3-hydroxyacyl-CoA dehydrogenase / enoyl-CoA hydratase / 3-hydroxybutyryl-CoA epimerase: fadJ; 3-hydroxyacyl-CoA dehydrogenase / enoyl-CoA hydratase / 3-hydroxybutyryl-CoA epimerase / enoyl-CoA isomerase: fadB.
4. 3-Oxopalmitoyl-CoA <=> Tetradecanoyl-CoA + Acetyl-CoA. Tetradecanoyl-CoA + Acetyl-CoA <=> CoA + 3-Oxopalmitoyl-CoA (R03991, EC 2.3.1.16). Catalysed by acetyl-CoA acyltransferase: fadI (EE896_05940), fadA (EE896_18115).
5. Tetradecanoyl-CoA <=> trans-Tetradec-2-enoyl-CoA. Tetradecanoyl-CoA + FAD <=> trans-Tetradec-2-enoyl-CoA + FADH2 (R03990, EC 1.3.99.-). Catalysed by acyl-CoA dehydrogenase: EE896_15245.
6. trans-Tetradec-2-enoyl-CoA <=> (S)-3-Hydroxytetradecanoyl-CoA. (S)-3-Hydroxytetradecanoyl-CoA <=> trans-Tetradec-2-enoyl-CoA + H2O (R04740, EC 4.2.1.17). Catalysed by 3-hydroxyacyl-CoA dehydrogenase / enoyl-CoA hydratase / 3-hydroxybutyryl-CoA epimerase: fadJ; 3-hydroxyacyl-CoA dehydrogenase / enoyl-CoA hydratase / 3-hydroxybutyryl-CoA epimerase / enoyl-CoA isomerase: fadB.
7. (S)-3-Hydroxytetradecanoyl-CoA <=> 3-Oxotetradecanoyl-CoA. (S)-3-Hydroxytetradecanoyl-CoA + NAD+ <=> 3-Oxotetradecanoyl-CoA + NADH (R04739, EC 1.1.1.35). Catalysed by 3-hydroxyacyl-CoA dehydrogenase / enoyl-CoA hydratase / 3-hydroxybutyryl-CoA epimerase: fadJ; 3-hydroxyacyl-CoA dehydrogenase / enoyl-CoA hydratase / 3-hydroxybutyryl-CoA epimerase / enoyl-CoA isomerase: fadB.
8. 3-Oxotetradecanoyl-CoA <=> Lauroyl-CoA + Acetyl-CoA. Lauroyl-CoA + Acetyl-CoA <=> CoA + 3-Oxotetradecanoyl-CoA (R03858, EC 2.3.1.16). Catalysed by acetyl-CoA acyltransferase: fadI, fadA.
9. Lauroyl-CoA <=> 2-trans-Dodecenoyl-CoA. Lauroyl-CoA + FAD <=> 2-trans-Dodecenoyl-CoA + FADH2 (R03857, EC 1.3.99.-). Catalysed by acyl-CoA dehydrogenase: EE896_15245.
10. 2-trans-Dodecenoyl-CoA <=> (S)-3-Hydroxydodecanoyl-CoA. (S)-3-Hydroxydodecanoyl-CoA <=> 2-trans-Dodecenoyl-CoA + H2O (R04170, EC 4.2.1.17). Catalysed by 3-hydroxyacyl-CoA dehydrogenase / enoyl-CoA hydratase / 3-hydroxybutyryl-CoA epimerase: fadJ; 3-hydroxyacyl-CoA dehydrogenase / enoyl-CoA hydratase / 3-hydroxybutyryl-CoA epimerase / enoyl-CoA isomerase: fadB.
11. (S)-3-Hydroxydodecanoyl-CoA <=> 3-Oxododecanoyl-CoA. (S)-3-Hydroxydodecanoyl-CoA + NAD+ <=> 3-Oxododecanoyl-CoA + NADH + H+ (R04741, EC 1.1.1.35). Catalysed by 3-hydroxyacyl-CoA dehydrogenase / enoyl-CoA hydratase / 3-hydroxybutyryl-CoA epimerase: fadJ; 3-hydroxyacyl-CoA dehydrogenase / enoyl-CoA hydratase / 3-hydroxybutyryl-CoA epimerase / enoyl-CoA isomerase: fadB.
12. 3-Oxododecanoyl-CoA <=> Decanoyl-CoA + Acetyl-CoA. Decanoyl-CoA + Acetyl-CoA <=> CoA + 3-Oxododecanoyl-CoA (R04742, EC 2.3.1.16). Catalysed by acetyl-CoA acyltransferase: fadI, fadA.
13. Decanoyl-CoA <=> trans-Dec-2-enoyl-CoA. Decanoyl-CoA + FAD <=> trans-Dec-2-enoyl-CoA + FADH2 (R04754, EC 1.3.99.-). Catalysed by acyl-CoA dehydrogenase: EE896_15245.
14. trans-Dec-2-enoyl-CoA <=> (S)-Hydroxydecanoyl-CoA. (S)-Hydroxydecanoyl-CoA <=> trans-Dec-2-enoyl-CoA + H2O (R04744, EC 4.2.1.17). Catalysed by 3-hydroxyacyl-CoA dehydrogenase / enoyl-CoA hydratase / 3-hydroxybutyryl-CoA epimerase: fadJ; 3-hydroxyacyl-CoA dehydrogenase / enoyl-CoA hydratase / 3-hydroxybutyryl-CoA epimerase / enoyl-CoA isomerase: fadB.
15. (S)-Hydroxydecanoyl-CoA <=> 3-Oxodecanoyl-CoA. Reaction R04743. No gene is listed for this step.
16. 3-Oxodecanoyl-CoA <=> Octanoyl-CoA + Acetyl-CoA. Octanoyl-CoA + Acetyl-CoA <=> CoA + 3-Oxodecanoyl-CoA (R03778, EC 2.3.1.16). Catalysed by acetyl-CoA acyltransferase: fadI, fadA.
17. Octanoyl-CoA <=> trans-Oct-2-enoyl-CoA. Octanoyl-CoA + FAD <=> trans-Oct-2-enoyl-CoA + FADH2 (R03777, EC 1.3.99.-). Catalysed by acyl-CoA dehydrogenase: EE896_15245.
18. trans-Oct-2-enoyl-CoA <=> (S)-3-Hydroxyoctanoyl-CoA. (S)-3-Hydroxyoctanoyl-CoA <=> trans-Oct-2-enoyl-CoA + H2O (R04746, EC 4.2.1.17). Catalysed by 3-hydroxyacyl-CoA dehydrogenase / enoyl-CoA hydratase / 3-hydroxybutyryl-CoA epimerase: fadJ; 3-hydroxyacyl-CoA dehydrogenase / enoyl-CoA hydratase / 3-hydroxybutyryl-CoA epimerase / enoyl-CoA isomerase: fadB.
19. (S)-3-Hydroxyoctanoyl-CoA <=> 3-Oxooctanoyl-CoA. (S)-3-Hydroxyoctanoyl-CoA + NAD+ <=> 3-Oxooctanoyl-CoA + NADH + H+ (R04745, EC 1.1.1.35). Catalysed by 3-hydroxyacyl-CoA dehydrogenase / enoyl-CoA hydratase / 3-hydroxybutyryl-CoA epimerase: fadJ; 3-hydroxyacyl-CoA dehydrogenase / enoyl-CoA hydratase / 3-hydroxybutyryl-CoA epimerase / enoyl-CoA isomerase: fadB.
20. 3-Oxooctanoyl-CoA <=> Hexanoyl-CoA + Acetyl-CoA. Hexanoyl-CoA + Acetyl-CoA <=> CoA + 3-Oxooctanoyl-CoA (R04747, EC 2.3.1.16). Catalysed by acetyl-CoA acyltransferase: fadI, fadA.
21. Hexanoyl-CoA <=> trans-Hex-2-enoyl-CoA. Hexanoyl-CoA + FAD <=> trans-Hex-2-enoyl-CoA + FADH2 (R04751, EC 1.3.99.-). Catalysed by acyl-CoA dehydrogenase: EE896_15245.
22. trans-Hex-2-enoyl-CoA <=> (S)-Hydroxyhexanoyl-CoA. (S)-Hydroxyhexanoyl-CoA <=> trans-Hex-2-enoyl-CoA + H2O (R04749, EC 4.2.1.17). Catalysed by 3-hydroxyacyl-CoA dehydrogenase / enoyl-CoA hydratase / 3-hydroxybutyryl-CoA epimerase: fadJ; 3-hydroxyacyl-CoA dehydrogenase / enoyl-CoA hydratase / 3-hydroxybutyryl-CoA epimerase / enoyl-CoA isomerase: fadB.
23. (S)-Hydroxyhexanoyl-CoA <=> 3-Oxohexanoyl-CoA. (S)-Hydroxyhexanoyl-CoA + NAD+ <=> 3-Oxohexanoyl-CoA + NADH + H+ (R04748, EC 1.1.1.35). Catalysed by 3-hydroxyacyl-CoA dehydrogenase / enoyl-CoA hydratase / 3-hydroxybutyryl-CoA epimerase: fadJ; 3-hydroxyacyl-CoA dehydrogenase / enoyl-CoA hydratase / 3-hydroxybutyryl-CoA epimerase / enoyl-CoA isomerase: fadB.
24. 3-Oxohexanoyl-CoA <=> Butanoyl-CoA + Acetyl-CoA. Acetyl-CoA + Butanoyl-CoA <=> CoA + 3-Oxohexanoyl-CoA (R01177, EC 2.3.1.16). Catalysed by acetyl-CoA acyltransferase: fadI, fadA.
25. Butanoyl-CoA <=> Crotonoyl-CoA. Butanoyl-CoA + FAD <=> FADH2 + Crotonoyl-CoA (R01175, EC 1.3.99.-). Catalysed by acyl-CoA dehydrogenase: EE896_15245.
26. Crotonoyl-CoA <=> (S)-3-Hydroxybutanoyl-CoA. (S)-3-Hydroxybutanoyl-CoA <=> Crotonoyl-CoA + H2O (R03026, EC 4.2.1.17). Catalysed by 3-hydroxyacyl-CoA dehydrogenase / enoyl-CoA hydratase / 3-hydroxybutyryl-CoA epimerase: fadJ; 3-hydroxyacyl-CoA dehydrogenase / enoyl-CoA hydratase / 3-hydroxybutyryl-CoA epimerase / enoyl-CoA isomerase: fadB.
27. (S)-3-Hydroxybutanoyl-CoA <=> Acetoacetyl-CoA. (S)-3-Hydroxybutanoyl-CoA + NAD+ <=> Acetoacetyl-CoA + NADH + H+ (R01975, EC 1.1.1.35). Catalysed by 3-hydroxyacyl-CoA dehydrogenase / enoyl-CoA hydratase / 3-hydroxybutyryl-CoA epimerase: fadJ; 3-hydroxyacyl-CoA dehydrogenase / enoyl-CoA hydratase / 3-hydroxybutyryl-CoA epimerase / enoyl-CoA isomerase: fadB.
28. Acetoacetyl-CoA <=> Acetyl-CoA. 2 Acetyl-CoA <=> CoA + Acetoacetyl-CoA (R00238, EC 2.3.1.16). Catalysed by acetyl-CoA acyltransferase: fadI, fadA.

[Citrate cycle (TCA cycle, Krebs cycle) (module M00009, complete in this genome)]
1. Acetyl-CoA + Oxaloacetate <=> Citrate. Citrate + CoA <=> Acetyl-CoA + H2O + Oxaloacetate (R00351, EC 2.3.3.1). Catalysed by citrate synthase: EE896_13835.
2. Citrate <=> Isocitrate. Citrate <=> cis-Aconitate + H2O (R01325, EC 4.2.1.3). Catalysed by aconitate hydratase: acnA (EE896_08950); aconitate hydratase 2 / 2-methylisocitrate dehydratase: acnB (EE896_15815). Then: Isocitrate <=> cis-Aconitate + H2O (R01900, EC 4.2.1.3). Catalysed by aconitate hydratase: acnA; aconitate hydratase 2 / 2-methylisocitrate dehydratase: acnB. Alternatively: Citrate <=> Isocitrate (R01324, EC 4.2.1.3). Catalysed by aconitate hydratase: acnA; aconitate hydratase 2 / 2-methylisocitrate dehydratase: acnB.
3. Isocitrate <=> 2-Oxoglutarate. Isocitrate + NADP+ <=> Oxalosuccinate + NADPH + H+ (R01899, EC 1.1.1.42). Catalysed by isocitrate dehydrogenase: EE896_11935. Then: Oxalosuccinate <=> 2-Oxoglutarate + CO2 (R00268, EC 1.1.1.42). Catalysed by isocitrate dehydrogenase: EE896_11935. Alternatively: Isocitrate + NADP+ <=> 2-Oxoglutarate + CO2 + NADPH + H+ (R00267, EC 1.1.1.42). Catalysed by isocitrate dehydrogenase: EE896_11935.
4. 2-Oxoglutarate + Enzyme N6-(lipoyl)lysine => [Dihydrolipoyllysine-residue succinyltransferase] S-succinyldihydrolipoyllysine. 2-Oxoglutarate + Thiamin diphosphate <=> 3-Carboxy-1-hydroxypropyl-ThPP + CO2 (R00621, EC 1.2.4.2). Catalysed by 2-oxoglutarate dehydrogenase E1 component: sucA (EE896_13810). Then: 3-Carboxy-1-hydroxypropyl-ThPP + Enzyme N6-(lipoyl)lysine <=> [Dihydrolipoyllysine-residue succinyltransferase] S-succinyldihydrolipoyllysine + Thiamin diphosphate (R03316, EC 1.2.4.2). Catalysed by 2-oxoglutarate dehydrogenase E1 component: sucA. Alternatively: 2-Oxoglutarate + Enzyme N6-(lipoyl)lysine <=> [Dihydrolipoyllysine-residue succinyltransferase] S-succinyldihydrolipoyllysine + CO2 (R01700, EC 1.2.4.2). Catalysed by 2-oxoglutarate dehydrogenase E1 component: sucA.
5. [Dihydrolipoyllysine-residue succinyltransferase] S-succinyldihydrolipoyllysine => Succinyl-CoA + Enzyme N6-(dihydrolipoyl)lysine. Succinyl-CoA + Enzyme N6-(dihydrolipoyl)lysine <=> CoA + [Dihydrolipoyllysine-residue succinyltransferase] S-succinyldihydrolipoyllysine (R02570, EC 2.3.1.61). Catalysed by 2-oxoglutarate dehydrogenase E2 component (dihydrolipoamide succinyltransferase): odhB (EE896_13805).
6. Enzyme N6-(dihydrolipoyl)lysine <=> Enzyme N6-(lipoyl)lysine. Enzyme N6-(dihydrolipoyl)lysine + NAD+ <=> Enzyme N6-(lipoyl)lysine + NADH + H+ (R07618, EC 1.8.1.4). Catalysed by dihydrolipoyl dehydrogenase: lpdA (EE896_15845).
7. Succinyl-CoA <=> Succinate. ATP + Succinate + CoA <=> ADP + Orthophosphate + Succinyl-CoA (R00405, EC 6.2.1.5). Catalysed by succinyl-CoA synthetase alpha subunit: sucD (EE896_13795); succinyl-CoA synthetase beta subunit: sucC (EE896_13800).
8. Succinate <=> Fumarate. Quinone + Succinate <=> Hydroquinone + Fumarate (R02164, EC 1.3.5.1). Catalysed by succinate dehydrogenase flavoprotein subunit: sdhA (EE896_13820); succinate dehydrogenase iron-sulfur subunit: sdhB (EE896_13815); succinate dehydrogenase cytochrome b subunit: sdhC (EE896_13830); succinate dehydrogenase membrane anchor subunit: sdhD (EE896_13825).
9. Fumarate <=> (S)-Malate. (S)-Malate <=> Fumarate + H2O (R01082, EC 4.2.1.2). Catalysed by fumarate hydratase, class I: EE896_20675; fumarate hydratase, class II: fumC (EE896_10040).
10. (S)-Malate <=> Oxaloacetate. (S)-Malate + NAD+ <=> Oxaloacetate + NADH + H+ (R00342, EC 1.1.1.37). Catalysed by malate dehydrogenase: mdh (EE896_02520). Alternatively: (S)-Malate + Quinone <=> Oxaloacetate + Hydroquinone (R00361, EC 1.1.5.4). Catalysed by malate dehydrogenase (quinone): mqo (EE896_01100), mqo (EE896_20705).

[Tetrahydrofolate biosynthesis, GTP => THF (module M00126, complete in this genome)]
1. GTP <=> Formamidopyrimidine nucleoside triphosphate. GTP + H2O <=> Formamidopyrimidine nucleoside triphosphate (R00428, EC 3.5.4.16). Catalysed by GTP cyclohydrolase IA: folE (EE896_06535).
2. Formamidopyrimidine nucleoside triphosphate <=> 2,5-Diaminopyrimidine nucleoside triphosphate. Formamidopyrimidine nucleoside triphosphate + H2O <=> 2,5-Diaminopyrimidine nucleoside triphosphate + Formate (R05046, EC 3.5.4.16). Catalysed by GTP cyclohydrolase IA: folE.
3. 2,5-Diaminopyrimidine nucleoside triphosphate <=> 2,5-Diamino-6-(5'-triphosphoryl-3',4'-trihydroxy-2'-oxopentyl)-amino-4-oxopyrimidine (R05048, EC 3.5.4.16). Catalysed by GTP cyclohydrolase IA: folE.
4. 2,5-Diamino-6-(5'-triphosphoryl-3',4'-trihydroxy-2'-oxopentyl)-amino-4-oxopyrimidine <=> 7,8-Dihydroneopterin 3'-triphosphate. 7,8-Dihydroneopterin 3'-triphosphate + H2O <=> 2,5-Diamino-6-(5'-triphosphoryl-3',4'-trihydroxy-2'-oxopentyl)-amino-4-oxopyrimidine (R04639, EC 3.5.4.16). Catalysed by GTP cyclohydrolase IA: folE.
5. 7,8-Dihydroneopterin 3'-triphosphate <=> Dihydroneopterin phosphate. 7,8-Dihydroneopterin 3'-triphosphate + H2O <=> Dihydroneopterin phosphate + Diphosphate (R04638, EC 3.6.1.67). Catalysed by dihydroneopterin triphosphate diphosphatase: nudB (EE896_08135).
6. Dihydroneopterin phosphate <=> 7,8-Dihydroneopterin. Reaction R04621. No gene is listed for this step.
7. 7,8-Dihydroneopterin <=> 6-(Hydroxymethyl)-7,8-dihydropterin. 7,8-Dihydroneopterin <=> Glycolaldehyde + 6-(Hydroxymethyl)-7,8-dihydropterin (R03504, EC 4.1.2.25). Catalysed by 7,8-dihydroneopterin aldolase/epimerase/oxygenase: folB (EE896_03165).
8. 6-(Hydroxymethyl)-7,8-dihydropterin <=> 6-Hydroxymethyl-7,8-dihydropterin diphosphate. ATP + 6-(Hydroxymethyl)-7,8-dihydropterin <=> AMP + 6-Hydroxymethyl-7,8-dihydropterin diphosphate (R03503, EC 2.7.6.3). Catalysed by 2-amino-4-hydroxy-6-hydroxymethyldihydropteridine diphosphokinase: folK (EE896_15700).
9. From the product of step 7: 6-(Hydroxymethyl)-7,8-dihydropterin <=> Dihydropteroate. 6-(Hydroxymethyl)-7,8-dihydropterin + 4-Aminobenzoate <=> Dihydropteroate + H2O (R03066, EC 2.5.1.15). Catalysed by dihydropteroate synthase: folP (EE896_17055).
10. From the product of step 8: 6-Hydroxymethyl-7,8-dihydropterin diphosphate <=> Dihydropteroate. 6-Hydroxymethyl-7,8-dihydropterin diphosphate + 4-Aminobenzoate <=> Diphosphate + Dihydropteroate (R03067, EC 2.5.1.15). Catalysed by dihydropteroate synthase: folP.
11. Dihydropteroate <=> Dihydrofolate. ATP + Dihydropteroate + L-Glutamate <=> ADP + Orthophosphate + Dihydrofolate (R02237, EC 6.3.2.12, 6.3.2.17). Catalysed by dihydrofolate synthase / folylpolyglutamate synthase: folC (EE896_06075).
12. Dihydrofolate <=> Tetrahydrofolate. Tetrahydrofolate + NAD+ <=> Dihydrofolate + NADH + H+ (R00936, EC 1.5.1.3). Catalysed by dihydrofolate reductase: folA (EE896_16150). Alternatively: Tetrahydrofolate + NADP+ <=> Dihydrofolate + NADPH + H+ (R00939, EC 1.5.1.3). Catalysed by dihydrofolate reductase: folA.

[De novo purine biosynthesis, PRPP + glutamine => IMP (module M00048, complete in this genome)]
1. 5-Phospho-alpha-D-ribose 1-diphosphate + L-Glutamine <=> 5-Phosphoribosylamine. 5-Phosphoribosylamine + Diphosphate + L-Glutamate <=> L-Glutamine + 5-Phospho-alpha-D-ribose 1-diphosphate + H2O (R01072, EC 2.4.2.14). Catalysed by amidophosphoribosyltransferase: purF (EE896_06090).
2. 5-Phosphoribosylamine <=> 5'-Phosphoribosylglycinamide. ATP + 5-Phosphoribosylamine + Glycine <=> ADP + Orthophosphate + 5'-Phosphoribosylglycinamide (R04144, EC 6.3.4.13). Catalysed by phosphoribosylamine---glycine ligase: purD (EE896_17925).
3. 5'-Phosphoribosylglycinamide <=> 5'-Phosphoribosyl-N-formylglycinamide. 10-Formyltetrahydrofolate + 5'-Phosphoribosylglycinamide <=> Tetrahydrofolate + 5'-Phosphoribosyl-N-formylglycinamide (R04325, EC 2.1.2.2). Catalysed by phosphoribosylglycinamide formyltransferase 1: purN (EE896_05195). Alternatively: Formate + ATP + 5'-Phosphoribosylglycinamide <=> ADP + Orthophosphate + 5'-Phosphoribosyl-N-formylglycinamide (R06974, EC 6.3.1.21). Catalysed by phosphoribosylglycinamide formyltransferase 2: purT (EE896_08210).
4. 5'-Phosphoribosyl-N-formylglycinamide <=> 2-(Formamido)-N1-(5'-phosphoribosyl)acetamidine. ATP + 5'-Phosphoribosyl-N-formylglycinamide + L-Glutamine + H2O <=> ADP + Orthophosphate + 2-(Formamido)-N1-(5'-phosphoribosyl)acetamidine + L-Glutamate (R04463, EC 6.3.5.3). Catalysed by phosphoribosylformylglycinamidine synthase: purL (EE896_04945).
5. 2-(Formamido)-N1-(5'-phosphoribosyl)acetamidine <=> Aminoimidazole ribotide. ATP + 2-(Formamido)-N1-(5'-phosphoribosyl)acetamidine <=> ADP + Orthophosphate + Aminoimidazole ribotide (R04208, EC 6.3.3.1). Catalysed by phosphoribosylformylglycinamidine cyclo-ligase: purM (EE896_05200).
6. Aminoimidazole ribotide <=> 5-Carboxyamino-1-(5-phospho-D-ribosyl)imidazole. ATP + Aminoimidazole ribotide + HCO3- <=> ADP + Orthophosphate + 5-Carboxyamino-1-(5-phospho-D-ribosyl)imidazole (R07404, EC 6.3.4.18). Catalysed by 5-(carboxyamino)imidazole ribonucleotide synthase: purK (EE896_14415).
7. 5-Carboxyamino-1-(5-phospho-D-ribosyl)imidazole <=> 1-(5-Phospho-D-ribosyl)-5-amino-4-imidazolecarboxylate (R07405, EC 5.4.99.18). Catalysed by 5-(carboxyamino)imidazole ribonucleotide mutase: purE (EE896_14410).
8. 1-(5-Phospho-D-ribosyl)-5-amino-4-imidazolecarboxylate <=> 1-(5'-Phosphoribosyl)-5-amino-4-(N-succinocarboxamide)-imidazole. ATP + 1-(5-Phospho-D-ribosyl)-5-amino-4-imidazolecarboxylate + L-Aspartate <=> ADP + Orthophosphate + 1-(5'-Phosphoribosyl)-5-amino-4-(N-succinocarboxamide)-imidazole (R04591, EC 6.3.2.6). Catalysed by phosphoribosylaminoimidazole-succinocarboxamide synthase: purC (EE896_05295).
9. 1-(5'-Phosphoribosyl)-5-amino-4-(N-succinocarboxamide)-imidazole <=> 1-(5'-Phosphoribosyl)-5-amino-4-imidazolecarboxamide. 1-(5'-Phosphoribosyl)-5-amino-4-(N-succinocarboxamide)-imidazole <=> Fumarate + 1-(5'-Phosphoribosyl)-5-amino-4-imidazolecarboxamide (R04559, EC 4.3.2.2). Catalysed by adenylosuccinate lyase: purB (EE896_11960).
10. 1-(5'-Phosphoribosyl)-5-amino-4-imidazolecarboxamide <=> 1-(5'-Phosphoribosyl)-5-formamido-4-imidazolecarboxamide. 10-Formyltetrahydrofolate + 1-(5'-Phosphoribosyl)-5-amino-4-imidazolecarboxamide <=> Tetrahydrofolate + 1-(5'-Phosphoribosyl)-5-formamido-4-imidazolecarboxamide (R04560, EC 2.1.2.3). Catalysed by phosphoribosylaminoimidazolecarboxamide formyltransferase / IMP cyclohydrolase: purH (EE896_17920).
11. 1-(5'-Phosphoribosyl)-5-formamido-4-imidazolecarboxamide <=> IMP. IMP + H2O <=> 1-(5'-Phosphoribosyl)-5-formamido-4-imidazolecarboxamide (R01127, EC 3.5.4.10). Catalysed by phosphoribosylaminoimidazolecarboxamide formyltransferase / IMP cyclohydrolase: purH.

[Pentose phosphate pathway (Pentose phosphate cycle) (module M00004, complete in this genome)]
1. beta-D-Glucose 6-phosphate <=> D-Glucono-1,5-lactone 6-phosphate. beta-D-Glucose 6-phosphate + NADP+ <=> D-Glucono-1,5-lactone 6-phosphate + NADPH + H+ (R02736, EC 1.1.1.363, 1.1.1.49). Catalysed by glucose-6-phosphate 1-dehydrogenase: zwf (EE896_08200). Alternatively: beta-D-Glucose 6-phosphate + NAD+ <=> D-Glucono-1,5-lactone 6-phosphate + NADH + H+ (R10907, EC 1.1.1.363). Catalysed by glucose-6-phosphate 1-dehydrogenase: zwf.
2. D-Glucono-1,5-lactone 6-phosphate <=> 6-Phospho-D-gluconate. D-Glucono-1,5-lactone 6-phosphate + H2O <=> 6-Phospho-D-gluconate (R02035, EC 3.1.1.31). Catalysed by 6-phosphogluconolactonase: EE896_07575, EE896_13605.
3. 6-Phospho-D-gluconate <=> D-Ribulose 5-phosphate. 6-Phospho-D-gluconate + NADP+ <=> D-Ribulose 5-phosphate + CO2 + NADPH + H+ (R01528, EC 1.1.1.44). Catalysed by 6-phosphogluconate dehydrogenase: gndA (EE896_06865). Alternatively: 6-Phospho-D-gluconate + NAD+ <=> D-Ribulose 5-phosphate + CO2 + NADH + H+ (R10221, EC 1.1.1.343). Catalysed by 6-phosphogluconate dehydrogenase: gndA.
4. D-Ribulose 5-phosphate <=> D-Xylulose 5-phosphate (R01529, EC 5.1.3.1). Catalysed by ribulose-phosphate 3-epimerase: EE896_01915.
